One subsystem of AGORA2 Lactobacillus iners LEAF 2052A d, a genome-scale metabolic model of Lactobacillus iners LEAF 2052A d, version 2.01: 3 reactions and 6 genes.
Reactions are grouped by the subsystem they have in other AGORA2 strains.

1. CDP-3,6-dideoxy-D-glucose 2-epimerase
   CDP-3,6-dideoxy-D-glucose <=> CDP-3,6-dideoxy-D-mannose  (cytoplasm)
   Genes: WP_006735714.1 or HMPREF9217_RS05425

2. ADP:D-ribose-5-phosphate adenylyltransferase
   ADP + H+ + alpha-D-Ribose 5-phosphate <=> ADPribose + phosphate  (cytoplasm)
   Genes: tagD [WP_006730627.1] or HMPREF9217_RS01330

3. ATP:D-ribose-5-phosphate 1-phosphotransferase
   ATP + alpha-D-Ribose 5-phosphate <=> ADP + H+ + D-Ribose 1,5-bisphosphate  (cytoplasm)
   Genes: G6Z82_RS04365 [WP_006729221.1] or HMPREF9217_RS03380

Subsystem: Nucleotide sugar metabolism